Oscillatoria-nigro-viridis (paromita98/RECONSTRUCTION-OF-GENOME-SCALE-METABOLIC-MODEL): iso-bile acids biosynthesis II
Organism: an organism or community that the file does not name
4 reactions.

reaction | equation | compartment | EC | gene rule | PMID
rxn23106_c0: lithocholate dehydrogenase | NADP + Lithocholate ⇌ H+ + NADPH + 3-Oxo-5beta-cholanate | cytosol | 1.1.1.392 | - | -
rxn42689_c0: 3beta-hydroxycholanate 3-dehydrogenase (NADP+) forming isoLCA | NADP + Isolithocholate ⇌ H+ + NADPH + 3-Oxo-5beta-cholanate | cytosol | 1.1.1.393 | - | -
rxn44816_c0: 3alpha-hydroxycholanate dehydrogenase (NADP+) utilizing DCA | NADP + Deoxycholate ⇌ H+ + NADPH + (5beta,12alpha)-12-hydroxy-3-oxocholan-24-oate | cytosol | 1.1.1.392 | - | -
rxn48035_c0: 3beta-hydroxycholanate 3-dehydrogenase (NADP+) forming isoDCA | NADP + 3beta,12alpha-dihydroxy-5beta-cholan-24-oate ⇌ H+ + NADPH + (5beta,12alpha)-12-hydroxy-3-oxocholan-24-oate | cytosol | 1.1.1.393 | - | -